Transport, extracellular in Leuconostoc argentinum KCTC 3773 (part 2 of 2)
Subsystem of AGORA 1.03 Leuconostoc argentinum KCTC 3773, a genome-scale metabolic model of Leuconostoc argentinum KCTC 3773. It holds 159 reactions and 96 genes.

reaction | equation | compartment | EC | gene rule | PMID
GLYPROabc: Glycyl-L-proline transport via ABC system | ATP [cytosol] + Glycylproline [extracellular space] + H2O [cytosol] => ADP [cytosol] + Glycylproline [cytosol] + H+ [cytosol] + phosphate [cytosol] | several | - | (g.28083.CDS.214 or g.28083.CDS.328) or (g.28083.CDS.996 or g.28083.CDS.617) or (g.28083.CDS.860 or g.28083.CDS.640) or (g.28083.CDS.764 or g.28083.CDS.642 or g.28083.CDS.437 or g.28083.CDS.336 or g.28083.CDS.793) | -
GLYTYRabc: Glycyl-L-tyrosine transport via ABC system | ATP [cytosol] + Glycyl-L-tyrosine [extracellular space] + H2O [cytosol] => ADP [cytosol] + Glycyl-L-tyrosine [cytosol] + H+ [cytosol] + phosphate [cytosol] | several | - | (g.28083.CDS.328 or g.28083.CDS.214) or (g.28083.CDS.996 or g.28083.CDS.617) or (g.28083.CDS.860 or g.28083.CDS.640) or (g.28083.CDS.764 or g.28083.CDS.437 or g.28083.CDS.642 or g.28083.CDS.336 or g.28083.CDS.793) | -
GLYt2r: Glycine Reversible Transport via Proton Symport | Glycine [extracellular space] + H+ [extracellular space] <=> Glycine [cytosol] + H+ [cytosol] | several | - | g.28083.CDS.1574 or g.28083.CDS.1666 | -
GUAt: Transport of Guanine | Guanine [extracellular space] <=> Guanine [cytosol] | several | - | - | -
GUAt2: guanine transport in via proton symport | Guanine [extracellular space] + H+ [extracellular space] => Guanine [cytosol] + H+ [cytosol] | several | - | - | -
H2Ot: H2O Transport via Diffusion | H2O [extracellular space] <=> H2O [cytosol] | several | - | unknown gene | -
HEMEti: Heme transport via ABC system | ATP [cytosol] + H2O [cytosol] + Protoheme [extracellular space] => ADP [cytosol] + H+ [cytosol] + Protoheme [cytosol] + phosphate [cytosol] | several | 3.6.3.41 | unknown gene | -
HG2abc: Mercury (Hg+2) ABC transporter | ATP [cytosol] + H2O [cytosol] + Hg2+ [cytosol] => ADP [cytosol] + H+ [cytosol] + Hg2+ [extracellular space] + phosphate [cytosol] | several | - | g.28083.CDS.1532 or g.28083.CDS.1207 or g.28083.CDS.1317 | -
HISt2r: L-histidine reversible transport via proton symport | H+ [extracellular space] + L-histidine [extracellular space] <=> H+ [cytosol] + L-histidine [cytosol] | several | - | - | -
HYXNti: Hypoxanthine transport irreversible | Hypoxanthine [extracellular space] => Hypoxanthine [cytosol] | several | - | g.28083.CDS.144 or g.28083.CDS.1576 | -
ILEabc: L-isoleucine transport via ABC system | ATP [cytosol] + H2O [cytosol] + L-isoleucine [extracellular space] => ADP [cytosol] + H+ [cytosol] + L-isoleucine [cytosol] + phosphate [cytosol] | several | - | g.28083.CDS.1508 or (g.28083.CDS.1061 or g.28083.CDS.1224) or g.28083.CDS.1703 or g.28083.CDS.1387 or g.28083.CDS.1607 | -
ILEt2r: L-isoleucine reversible transport via proton symport | H+ [extracellular space] + L-isoleucine [extracellular space] <=> H+ [cytosol] + L-isoleucine [cytosol] | several | - | g.28083.CDS.1026 | -
IND3ACt2r: Indole-3-acetate transport in via proton symport reversible | H+ [extracellular space] + indole-3-acetate [extracellular space] <=> H+ [cytosol] + indole-3-acetate [cytosol] | several | - | - | -
LCTSabc: lactose transport via ABC system (import) | ATP [cytosol] + H2O [cytosol] + Lactose [extracellular space] => ADP [cytosol] + H+ [cytosol] + Lactose [cytosol] + phosphate [cytosol] | several | - | - | -
LEUabc: L-leucine transport via ABC system | ATP [cytosol] + H2O [cytosol] + L-leucine [extracellular space] => ADP [cytosol] + H+ [cytosol] + L-leucine [cytosol] + phosphate [cytosol] | several | - | g.28083.CDS.1508 or (g.28083.CDS.1224 or g.28083.CDS.1061) or g.28083.CDS.1703 or g.28083.CDS.1387 or g.28083.CDS.1607 | -
LEUt2r: L-leucine reversible transport via proton symport | H+ [extracellular space] + L-leucine [extracellular space] <=> H+ [cytosol] + L-leucine [cytosol] | several | - | g.28083.CDS.1026 | -
LYSt2r: L-lysine reversible transport via proton symport | H+ [extracellular space] + L-lysinium(1+) [extracellular space] <=> H+ [cytosol] + L-lysinium(1+) [cytosol] | several | - | g.28083.CDS.119 | -
MALTHXabc: maltohexaose transport via ABC system | ATP [cytosol] + H2O [cytosol] + Maltohexaose [extracellular space] => ADP [cytosol] + H+ [cytosol] + Maltohexaose [cytosol] + phosphate [cytosol] | several | - | g.28083.CDS.252 or g.28083.CDS.732 | -
MALTTRabc: Maltotriose transport via ABC system | ATP [cytosol] + H2O [cytosol] + maltotriose [extracellular space] => ADP [cytosol] + H+ [cytosol] + maltotriose [cytosol] + phosphate [cytosol] | several | 3.6.3 | unknown genes and g.28083.CDS.252 and g.28083.CDS.732 | -
MALTabc: maltose transport via ABC system | ATP [cytosol] + H2O [cytosol] + Maltose [extracellular space] => ADP [cytosol] + H+ [cytosol] + Maltose [cytosol] + phosphate [cytosol] | several | 3.6.3.19 | unknown gene and g.28083.CDS.252 and g.28083.CDS.732 | -
MALTpts: maltose transport via PEP:Pyr PTS | Maltose [extracellular space] + Phosphoenolpyruvate [cytosol] => Maltose 6-phosphate [cytosol] + pyruvate [cytosol] | several | - | unknown gene and g.28083.CDS.311 and unknown gene and g.28083.CDS.591 | -
MANTRabc: mannotriose transport via ABC transporter | ATP [cytosol] + H2O [cytosol] + mannotriose (beta-1,4) [extracellular space] => ADP [cytosol] + H+ [cytosol] + mannotriose (beta-1,4) [cytosol] + phosphate [cytosol] | several | - | - | -
MANabc: mannose transport via ABC transporter | ATP [cytosol] + H2O [cytosol] + D-Mannose [extracellular space] => ADP [cytosol] + H+ [cytosol] + D-Mannose [cytosol] + phosphate [cytosol] | several | - | - | -
MANpts: D-mannose transport via PEP:Pyr PTS | D-Mannose [extracellular space] + Phosphoenolpyruvate [cytosol] => D-Mannose 6-phosphate [cytosol] + pyruvate [cytosol] | several | - | g.28083.CDS.175 or (g.28083.CDS.311 and g.28083.CDS.932 and g.28083.CDS.591 and g.28083.CDS.389 and g.28083.CDS.389) | -
MELIBabc: melibiose transport via ABC system (import) | ATP [cytosol] + H2O [cytosol] + Melibiose [extracellular space] => ADP [cytosol] + H+ [cytosol] + Melibiose [cytosol] + phosphate [cytosol] | several | - | - | -
METALAabc: L-methionyl-L-alanine transport via ABC system | ATP [cytosol] + H2O [cytosol] + L-methionyl-L-alanine [extracellular space] => ADP [cytosol] + H+ [cytosol] + L-methionyl-L-alanine [cytosol] + phosphate [cytosol] | several | - | (g.28083.CDS.328 or g.28083.CDS.214) or (g.28083.CDS.617 or g.28083.CDS.996) or (g.28083.CDS.860 or g.28083.CDS.640) or (g.28083.CDS.793 or g.28083.CDS.336 or g.28083.CDS.437 or g.28083.CDS.642 or g.28083.CDS.764) | -
METDabc: D-methionine transport via ABC system | ATP [cytosol] + H2O [cytosol] + D-Methionine [extracellular space] => ADP [cytosol] + H+ [cytosol] + D-Methionine [cytosol] + phosphate [cytosol] | several | - | g.28083.CDS.678 and (g.28083.CDS.170 or g.28083.CDS.855 or g.28083.CDS.182) and unknown gene | -
METSOX1abc: L-methionine S-oxide transport via ABC system | ATP [cytosol] + H2O [cytosol] + L-Methionine Sulfoxide [extracellular space] => ADP [cytosol] + H+ [cytosol] + L-Methionine Sulfoxide [cytosol] + phosphate [cytosol] | several | - | (g.28083.CDS.182 or g.28083.CDS.855 or g.28083.CDS.170) and g.28083.CDS.678 and unknown gene | -
METSOXR1r: L-methionine-S-oxide reductase, reversible | L-Methionine Sulfoxide + Reduced thioredoxin <=> H2O + L-methionine + Oxidized thioredoxin | cytosol | - | g.28083.CDS.836 | -
METt2r: L-methionine reversible transport via proton symport | H+ [extracellular space] + L-methionine [extracellular space] <=> H+ [cytosol] + L-methionine [cytosol] | several | - | - | -
METSOX2abc: L-methionine R-oxide transport via ABC system | ATP [cytosol] + H2O [cytosol] + L-methionine-R-sulfoxide [extracellular space] => ADP [cytosol] + H+ [cytosol] + L-methionine-R-sulfoxide [cytosol] + phosphate [cytosol] | several | - | unknown gene and (g.28083.CDS.182 or g.28083.CDS.855 or g.28083.CDS.170) and g.28083.CDS.678 | -
METabc: L-methionine transport via ABC system | ATP [cytosol] + H2O [cytosol] + L-methionine [extracellular space] => ADP [cytosol] + H+ [cytosol] + L-methionine [cytosol] + phosphate [cytosol] | several | - | unknown gene and g.28083.CDS.678 and (g.28083.CDS.855 or g.28083.CDS.170 or g.28083.CDS.182) | -
MK8t: Menaquinone Secretion/ Uptake (Menaquinone 8) | Menaquinone 8 [cytosol] <=> Menaquinone 8 [extracellular space] | several | - | - | -
MNLpts: mannitol transport via PEP:Pyr PTS | D-Mannitol [extracellular space] + Phosphoenolpyruvate [cytosol] => D-Mannitol 1-phosphate [cytosol] + pyruvate [cytosol] | several | - | unknown gene and g.28083.CDS.591 and unknown gene and g.28083.CDS.311 and unknown gene | -
MNt2: manganese transport in via proton symport | H+ [extracellular space] + Mn2+ [extracellular space] => H+ [cytosol] + Mn2+ [cytosol] | several | - | g.28083.CDS.931 | -
NACt2r: Nicotinic acid transport by proton symport reversible | H+ [cytosol] + Nicotinate [cytosol] <=> H+ [extracellular space] + Nicotinate [extracellular space] | several | - | - | -
NAt3_1: Sodium Proton Antiporter (H:Na Is 1:1) | H+ [extracellular space] + Sodium [cytosol] <=> H+ [cytosol] + Sodium [extracellular space] | several | - | (g.28083.CDS.789 or g.28083.CDS.123 or g.28083.CDS.1254) or (unknown gene and (g.28083.CDS.789 or g.28083.CDS.1254 or g.28083.CDS.123)) | -
NCAMabc: Nicotinamide transport via ABC system | ATP [cytosol] + H2O [cytosol] + Nicotinamide [extracellular space] => ADP [cytosol] + H+ [cytosol] + Nicotinamide [cytosol] + phosphate [cytosol] | several | - | - | -
NH4tb: Transport of Ammonium ion | Ammonium [extracellular space] <=> Ammonium [cytosol] | several | - | g.28083.CDS.362 | -
NMNP: NMN permease | NMN [extracellular space] => NMN [cytosol] | several | - | g.28083.CDS.1245 | -
O2t: O2 Transport (Diffusion) | O2 [extracellular space] <=> O2 [cytosol] | several | - | unknown gene | -
OCDCAt2: Octadecanoate transport via proton symport | H+ [extracellular space] + octadecanoate (n-C18:0) [extracellular space] => H+ [cytosol] + octadecanoate (n-C18:0) [cytosol] | several | - | unknown gene | -
ORNt2r: orntithine reversible transport in via proton symport | H+ [extracellular space] + Ornithine [extracellular space] <=> H+ [cytosol] + Ornithine [cytosol] | several | - | - | -
PBt: Lead (Pb+2) ABC transporter | ATP [cytosol] + H2O [cytosol] + Lead [cytosol] => ADP [cytosol] + H+ [cytosol] + Lead [extracellular space] + phosphate [cytosol] | several | - | g.28083.CDS.1532 or g.28083.CDS.1207 or g.28083.CDS.1317 | -
PHEt2r: L-phenylalanine reversible transport via proton symport | H+ [extracellular space] + L-phenylalanine [extracellular space] <=> H+ [cytosol] + L-phenylalanine [cytosol] | several | - | - | -
PIabc: phosphate transport via ABC system | ATP [cytosol] + H2O [cytosol] + phosphate [extracellular space] => ADP [cytosol] + H+ [cytosol] + 2 phosphate [cytosol] | several | 3.6.3.27 | g.28083.CDS.1043 and (g.28083.CDS.1239 or g.28083.CDS.1628) and (g.28083.CDS.1429 or g.28083.CDS.1274) and g.28083.CDS.1131 | -
PNTOt4: Pantothenate sodium symporter | Sodium [extracellular space] + (R)-Pantothenate [extracellular space] => Sodium [cytosol] + (R)-Pantothenate [cytosol] | several | - | unknown gene | -
PROabc: L-proline transport via ABC system | ATP [cytosol] + H2O [cytosol] + L-proline [extracellular space] => ADP [cytosol] + H+ [cytosol] + phosphate [cytosol] + L-proline [cytosol] | several | - | g.28083.CDS.1025 or (g.28083.CDS.1639 or g.28083.CDS.1269) | -
PTRCabc: Putrescine-ABC transport | ATP [cytosol] + H2O [cytosol] + Putrescine [extracellular space] => ADP [cytosol] + H+ [cytosol] + phosphate [cytosol] + Putrescine [cytosol] | several | 3.6.3.31 | g.28083.CDS.102 and unknown genes and g.28083.CDS.905 and g.28083.CDS.983 and (g.28083.CDS.636 or g.28083.CDS.277 or g.28083.CDS.302) | -
PYDAMabc: Pyridoxamine transport via ECF transporter | ATP [cytosol] + H2O [cytosol] + Pyridoxamine [extracellular space] => ADP [cytosol] + H+ [cytosol] + phosphate [cytosol] + Pyridoxamine [cytosol] | several | - | - | -
PYDXNabc: Pyridoxine transport via ECF transporter | ATP [cytosol] + H2O [cytosol] + Pyridoxine [extracellular space] => ADP [cytosol] + H+ [cytosol] + phosphate [cytosol] + Pyridoxine [cytosol] | several | - | - | -
PYDXabc: Pyridoxal transport via ECF transporter | ATP [cytosol] + H2O [cytosol] + Pyridoxal [extracellular space] => ADP [cytosol] + H+ [cytosol] + phosphate [cytosol] + Pyridoxal [cytosol] | several | - | - | -
Q8abc: Ubiquinone-8 uptake via ABC transporter | ATP [cytosol] + H2O [cytosol] + Ubiquinone-8 [extracellular space] => ADP [cytosol] + H+ [cytosol] + phosphate [cytosol] + Ubiquinone-8 [cytosol] | several | - | - | -
RAFFabc: raffinose transport via ABC system (import) | ATP [cytosol] + H2O [cytosol] + Raffinose [extracellular space] => ADP [cytosol] + H+ [cytosol] + phosphate [cytosol] + Raffinose [cytosol] | several | - | - | -
RIBFLVt2r: riboflavin transport in via proton symport reversible | H+ [extracellular space] + Riboflavin [extracellular space] <=> H+ [cytosol] + Riboflavin [cytosol] | several | - | g.28083.CDS.364 | -
SALCpts: salicin transport via PEP:Pyr PTS | Phosphoenolpyruvate [cytosol] + Salicin [extracellular space] => pyruvate [cytosol] + Salicin 6-phosphate [cytosol] | several | - | g.28083.CDS.311 and g.28083.CDS.1040 and g.28083.CDS.591 and g.28083.CDS.1040 and g.28083.CDS.1040 | -
SBTpts: D sorbitol transport via PEPPyr PTS | Phosphoenolpyruvate [cytosol] + D-glucitol [extracellular space] => pyruvate [cytosol] + D-Sorbitol 6-phosphate [cytosol] | several | - | unknown gene and g.28083.CDS.311 and unknown genes and g.28083.CDS.591 | -
SERt2r: L-serine reversible transport via proton symport | H+ [extracellular space] + L-serine [extracellular space] <=> H+ [cytosol] + L-serine [cytosol] | several | - | g.28083.CDS.1574 or g.28083.CDS.1666 | -
SHEMEabc: Siroheme transport via ABC system | ATP [cytosol] + H2O [cytosol] + Siroheme [extracellular space] => ADP [cytosol] + H+ [cytosol] + phosphate [cytosol] + Siroheme [cytosol] | several | - | - | -
SO4t2: sulfate transport in via proton symport | H+ [extracellular space] + sulfate [extracellular space] <=> H+ [cytosol] + sulfate [cytosol] | several | - | unknown gene | -
SPMDabc: spermidine transport via ABC system | ATP [cytosol] + H2O [cytosol] + Spermidine [extracellular space] => ADP [cytosol] + H+ [cytosol] + phosphate [cytosol] + Spermidine [cytosol] | several | 3.6.3.31 | unknown genes and g.28083.CDS.102 and g.28083.CDS.905 and (g.28083.CDS.277 or g.28083.CDS.302 or g.28083.CDS.636) and g.28083.CDS.983 and unknown gene | -
STYSabc: stachyose transport via ABC system (import) | ATP [cytosol] + H2O [cytosol] + Stachyose [extracellular space] => ADP [cytosol] + H+ [cytosol] + phosphate [cytosol] + Stachyose [cytosol] | several | - | - | -
SUCCt2r: succinate transport via proton symport | H+ [extracellular space] + Succinate [extracellular space] <=> H+ [cytosol] + Succinate [cytosol] | several | - | - | -
SUCpts: sucrose transport via PEP:Pyr PTS | Phosphoenolpyruvate [cytosol] + Sucrose [extracellular space] => pyruvate [cytosol] + Sucrose 6-phosphate [cytosol] | several | - | g.28083.CDS.311 and g.28083.CDS.665 and g.28083.CDS.665 and g.28083.CDS.591 | -
THMDt2r: Thymidine Transport in via Proton Symport Reversible | H+ [extracellular space] + Thymidine [extracellular space] <=> H+ [cytosol] + Thymidine [cytosol] | several | - | - | -
THMabc: thiamine transport via ABC system | ATP [cytosol] + H2O [cytosol] + Thiamin [extracellular space] => ADP [cytosol] + H+ [cytosol] + phosphate [cytosol] + Thiamin [cytosol] | several | - | unknown gene and g.28083.CDS.827 and g.28083.CDS.132 | -
THMt3: Thiamine Transport in via Proton Antiport | H+ [cytosol] + Thiamin [extracellular space] <=> H+ [extracellular space] + Thiamin [cytosol] | several | - | g.28083.CDS.1742 | -
THRt2r: L-threonine reversible transport via proton symport | H+ [extracellular space] + L-threonine [extracellular space] <=> H+ [cytosol] + L-threonine [cytosol] | several | - | - | -
TREpts: trehalose transport via PEP:Pyr PTS | Phosphoenolpyruvate [cytosol] + Trehalose [extracellular space] => pyruvate [cytosol] + alpha,alpha-Trehalose 6-phosphate [cytosol] | several | 2.7.1.69 | g.28083.CDS.311 and g.28083.CDS.963 and g.28083.CDS.591 and g.28083.CDS.963 | -
TRPt2r: L-tryptophan reversible transport via proton symport | H+ [extracellular space] + L-tryptophan [extracellular space] <=> H+ [cytosol] + L-tryptophan [cytosol] | several | - | unknown gene | -
TYRt2r: L-tyrosine reversible transport via proton symport | H+ [extracellular space] + L-tyrosine [extracellular space] <=> H+ [cytosol] + L-tyrosine [cytosol] | several | - | - | -
URAt2: uracil transport in via proton symport | H+ [extracellular space] + uracil [extracellular space] => H+ [cytosol] + uracil [cytosol] | several | - | g.28083.CDS.1742 or g.28083.CDS.1622 | -
URIt2r: Uridine Transport in via Proton Symport Reversible | H+ [extracellular space] + Uridine [extracellular space] <=> H+ [cytosol] + Uridine [cytosol] | several | - | - | -
VALabc: L-valine transport via ABC system | ATP [cytosol] + H2O [cytosol] + L-valine [extracellular space] => ADP [cytosol] + H+ [cytosol] + phosphate [cytosol] + L-valine [cytosol] | several | - | g.28083.CDS.1508 or (g.28083.CDS.1224 or g.28083.CDS.1061) or g.28083.CDS.1703 or g.28083.CDS.1387 or g.28083.CDS.1607 | -
VALt2r: L-valine reversible transport via proton symport | H+ [extracellular space] + L-valine [extracellular space] <=> H+ [cytosol] + L-valine [cytosol] | several | - | g.28083.CDS.1026 | -
XYLt: D-Xylose Reversible Transport | aldehydo-D-xylose [extracellular space] <=> aldehydo-D-xylose [cytosol] | several | - | g.28083.CDS.708 or g.28083.CDS.118 or (unknown gene and g.28083.CDS.251) | -
ZNabc: zinc transport via ABC system | ATP [cytosol] + H2O [cytosol] + Zinc [extracellular space] => ADP [cytosol] + H+ [cytosol] + phosphate [cytosol] + Zinc [cytosol] | several | 3.6.3.5 | g.28083.CDS.381 and g.28083.CDS.574 and g.28083.CDS.47 | -
r2137: Major Facilitator(MFS) TCDB:2.A.1.14.6 | Chloride [extracellular space] <=> Chloride [cytosol] | several | - | unknown gene | -
Cuabc: Copper transport via ABC system | ATP [cytosol] + Cu2+ [extracellular space] + H2O [cytosol] => ADP [cytosol] + Cu2+ [cytosol] + H+ [cytosol] + phosphate [cytosol] | several | 3.6.3.4 | g.28083.CDS.1317 or g.28083.CDS.1207 or g.28083.CDS.1532 | -
Cut1: Copper export via ATPase | ATP [cytosol] + Cu2+ [cytosol] + H2O [cytosol] => ADP [cytosol] + Cu2+ [extracellular space] + H+ [cytosol] + phosphate [cytosol] | several | 3.6.3, 3.6.3.4 | g.28083.CDS.1317 or g.28083.CDS.1532 or g.28083.CDS.1207 | -
HKt: H+/K+ Gastric/Non-Gastric P-ATPase And ABC ATPase | ATP [cytosol] + H2O [cytosol] + potassium [extracellular space] => ADP [cytosol] + H+ [extracellular space] + potassium [cytosol] + phosphate [cytosol] | several | 3.6.3.10, 3.6.3.12 | (g.28083.CDS.839 or g.28083.CDS.952) or g.28083.CDS.258 or g.28083.CDS.803 | -
Kt3r: potassium proton antiporter | H+ [extracellular space] + potassium [cytosol] <=> H+ [cytosol] + potassium [extracellular space] | several | - | g.28083.CDS.1288 or g.28083.CDS.1395 | -
MG2abc: magnesium transport via ABC system | ATP [cytosol] + H2O [cytosol] + magnesium [extracellular space] => ADP [cytosol] + H+ [cytosol] + magnesium [cytosol] + phosphate [cytosol] | several | 3.6.3.2 | unknown gene | -
MGt5: magnesium transport in/out via permease (no H+) | magnesium [cytosol] <=> magnesium [extracellular space] | several | - | g.28083.CDS.440 | -